Folate biosynthesis in an organism or community that the file does not name
Subsystem of BF_LR_Cellulose (itsamit/BovineGut), a genome-scale metabolic model of an organism or community that the file does not name. It holds 15 reactions and 10 genes.
The model file names no subsystems; reactions are grouped by the subsystem or pathway that their identifiers have in BiGG, VMH, KEGG or MetaCyc, so a group may be only a fragment of its pathway.

1. ATP 2 amino 4 hydroxy 6 hydroxymethyl 7 8 dihydropteridine 6 pyrophosphotransferase, EC 2.7.6.3
   6-hydroxymethyl dihydropterin + ATP <-> AMP + H+ + 2-Amino-4-hydroxy-6-hydroxymethyl-7-8-dihydropteridinediphosphate  (c0bf)
   Genes: fig|6666666.1032887.peg.1978

2. 2 amino 4 hydroxy 6 hydroxymethyl 7 8 dihydropteridine diphosphate 4 aminobenzoate 2 amino 4 hydroxydihydropteridine 6 methenyltransferase, EC 2.5.1.15
   ABEE + 2-Amino-4-hydroxy-6-hydroxymethyl-7-8-dihydropteridinediphosphate -> PPi + H+ + Dihydropteroate  (c0bf)
   Genes: fig|6666666.1032887.peg.1979 or fig|6666666.1032887.peg.2376

3. 2 amino 4 hydroxy 6 hydroxymethyl 7 8 dihydropteridine 4 aminobenzoate 2 amino 4 hydroxydihydropteridine 6 methenyltransferase, EC 2.5.1.15
   ABEE + 6-hydroxymethyl dihydropterin <-> H2O + Dihydropteroate  (c0bf)
   Genes: fig|6666666.1032887.peg.1979 or fig|6666666.1032887.peg.2376

4. 7,8-dihydropteroate:L-glutamate ligase (ADP-forming), EC 6.3.2.12, 6.3.2.17
   ATP + L-Glutamate + Dihydropteroate -> ADP + Phosphate + H+ + Dihydrofolate  (c0bf)
   Genes: (fig|6666666.1032887.peg.1982 or fig|6666666.1032887.peg.2711) and (fig|6666666.1032887.peg.1982 or fig|6666666.1032887.peg.2711)

5. chorismate:L-glutamine aminotransferase, EC 2.6.1.85
   L-Glutamine + Chorismate <-> ADC + L-Glutamate  (c0bf)
   Genes: fig|6666666.1032887.peg.938

6. Tetrahydrofolate:L-glutamate gamma-ligase (ADP-forming), EC 6.3.2.17
   ATP + L-Glutamate + Tetrahydrofolate -> THF-L-glutamate + ADP + Phosphate + H+  (c0bf)
   Genes: (fig|6666666.1032887.peg.2711 or fig|6666666.1032887.peg.1982) and (fig|6666666.1032887.peg.1982 or fig|6666666.1032887.peg.2711)

7. GTP 8 9 hydrolase, EC 3.5.4.16
   H2O + GTP -> Formamidopyrimidine nucleoside triphosphate  (c0bf)
   Genes: fig|6666666.1032887.peg.1981

8. formamidopyrimidine nucleoside triphosphate amidohydrolase, EC 3.5.4.16
   Formamidopyrimidine nucleoside triphosphate + H2O <-> 2,5-Diaminopyrimidine nucleoside triphosphate + Formate + H+  (c0bf)
   Genes: fig|6666666.1032887.peg.1981

9. 2 5 Diaminopyrimidine nucleoside triphosphate mutase, EC 3.5.4.16
   2,5-Diaminopyrimidine nucleoside triphosphate <-> 2,5-Diamino-6-(5'-triphosphoryl-3',4'-trihydroxy-2'-oxopentyl)- amino-4-oxopyrimidine  (c0bf)
   Genes: fig|6666666.1032887.peg.1981

10. 2 Amino 4 hydroxy 6 erythro 1 2 3 trihydroxypropyl dihydropteridine triphosphate hydrolase, EC 3.5.4.16
   2,5-Diamino-6-(5'-triphosphoryl-3',4'-trihydroxy-2'-oxopentyl)- amino-4-oxopyrimidine -> 7,8-Dihydroneopterin 3'-triphosphate + H2O  (c0bf)
   Genes: fig|6666666.1032887.peg.1981

11. 2 Amino 4 hydroxy 6 erythro 1 2 3 trihydroxypropyl dihydropteridine triphosphate phosphohydrolase alkaline optimum, EC 3.1.3.1
   3 H2O + 7,8-Dihydroneopterin 3'-triphosphate -> Dihydroneopterin + 3 Phosphate + 3 H+  (c0bf)
   Genes: fig|6666666.1032887.peg.1980

12. 2 amino 4 hydroxy 6 hydroxymethyl 7 8 dihydropteridine diphosphate 4 aminobenzoate 2 amino 4 hydroxydihydropteridine 6 methenyltransferase, EC 2.5.1.15
   ABEE + 2-Amino-4-hydroxy-6-hydroxymethyl-7-8-dihydropteridinediphosphate -> PPi + H+ + Dihydropteroate  (c0lr)
   Genes: fig|6666666.1104740.peg.1746

13. 2 amino 4 hydroxy 6 hydroxymethyl 7 8 dihydropteridine 4 aminobenzoate 2 amino 4 hydroxydihydropteridine 6 methenyltransferase, EC 2.5.1.15
   6-hydroxymethyl dihydropterin + ABEE <-> H2O + Dihydropteroate  (c0lr)
   Genes: fig|6666666.1104740.peg.1746

14. 7,8-dihydropteroate:L-glutamate ligase (ADP-forming), EC 6.3.2.12, 6.3.2.17
   ATP + L-Glutamate + Dihydropteroate -> ADP + Phosphate + H+ + Dihydrofolate  (c0lr)
   Genes: (fig|6666666.1104740.peg.281) and (fig|6666666.1104740.peg.281)

15. Tetrahydrofolate:L-glutamate gamma-ligase (ADP-forming), EC 6.3.2.17
   ATP + L-Glutamate + Tetrahydrofolate -> THF-L-glutamate + ADP + Phosphate + H+  (c0lr)
   Genes: (fig|6666666.1104740.peg.281) and (fig|6666666.1104740.peg.281)